Coxiella burnetii RSA 493 (ModelSEED/ProjectNotebooks): Phenylalanine, tyrosine and tryptophan biosynthesis
Organism: Coxiella burnetii RSA 493
17 reactions and 19 genes.
The model file names no subsystems; reactions are grouped by the subsystem or pathway that their identifiers have in BiGG, VMH, KEGG or MetaCyc, so a group may be only a fragment of its pathway.

1. Shikimate:NADP+ 5-oxidoreductase (rxn01740), EC 1.1.1.25, 1.1.1.282
   NADP + Shikimate <=> H+ + NADPH + 3-Dehydroshikimate  (cytosol)
   Genes: peg_10

2. ATP:shikimate 3-phosphotransferase (rxn01739), EC 2.7.1.71
   Shikimate + ATP <=> ADP + 3-phosphoshikimate  (cytosol)
   Genes: peg_1813

3. Phosphoenolpyruvate:3-phosphoshikimate (rxn02476), EC 2.5.1.19
   Phosphoenolpyruvate + 3-phosphoshikimate <=> H+ + 5-O--1-Carboxyvinyl-3-phosphoshikimate + Phosphate  (cytosol)
   Genes: peg_502

4. 5-O-(1-Carboxyvinyl)-3-phosphoshikimate phosphate-lyase (rxn01255), EC 4.2.3.5
   5-O--1-Carboxyvinyl-3-phosphoshikimate => H+ + Chorismate + Phosphate  (cytosol)
   Genes: peg_836

5. Chorismate pyruvate-lyase (amino-accepting) (rxn00726), EC 4.1.3.27
   Chorismate + NH3 => H+ + Anthranilate + H2O + Pyruvate  (cytosol)
   Genes: peg_2180 and peg_1094

6. N-(5-Phospho-D-ribosyl)anthranilate:pyrophosphate (rxn00791), EC 2.4.2.18
   Anthranilate + PRPP => N-5-phosphoribosyl-anthranilate + PPi  (cytosol)
   Genes: peg_2129 and peg_2128 and peg_2127

7. N-(5-Phospho-beta-D-ribosyl)anthranilate ketol-isomerase (rxn02508), EC 5.3.1.24
   N-5-phosphoribosyl-anthranilate <=> 1-(2-carboxyphenylamino)-1-deoxyribulose 5-phosphate  (cytosol)
   Genes: peg_1096

8. 1-(2-Carboxyphenylamino)-1-deoxy-D-ribulose-5-phosphate (rxn02507), EC 4.1.1.48
   H+ + 1-(2-carboxyphenylamino)-1-deoxyribulose 5-phosphate => H2O + Indoleglycerol phosphate + CO2  (cytosol)
   Genes: peg_1095

9. (1S,2R)-1-C-(indol-3-yl)glycerol 3-phosphate (rxn01682), EC 4.1.2.8, 4.2.1.20
   Indoleglycerol phosphate <=> indol + Glyceraldehyde3-phosphate  (cytosol)
   Genes: peg_1097 and peg_1096

10. L-Serine hydro-lyase (adding indoleglycerol-phosphate) (rxn00474), EC 4.2.1.122, 4.2.1.20
   L-Serine + indol <=> L-Tryptophan + H2O  (cytosol)
   Genes: peg_1097 and peg_1096

11. Chorismate pyruvate-lyase (amino-accepting) (rxn00727), EC 4.1.3.27
   Chorismate + L-Glutamine => H+ + Anthranilate + Pyruvate + L-Glutamate  (cytosol)
   Genes: peg_2180 and peg_1094

12. Chorismate pyruvatemutase (rxn01256), EC 5.4.99.5
   Chorismate => Prephenate  (cytosol)
   Genes: peg_2113 or peg_2112 or peg_1984

13. Prephenate hydro-lyase (decarboxylating) (rxn01000), EC 4.2.1.51, 4.2.1.91
   H+ + Prephenate => H2O + CO2 + Phenylpyruvate  (cytosol)
   Genes: peg_2113 and peg_2112

14. Prephenate:NAD+ oxidoreductase(decarboxylating) (rxn01268), EC 1.3.1.12
   NAD + Prephenate => p-hydroxyphenylpyruvate + NADH + CO2  (cytosol)
   Genes: GAP

15. Phosphoenolpyruvate:D-erythrose-4-phosphate (rxn01332), EC 2.5.1.54, 4.1.2.15
   H2O + D-Erythrose4-phosphate + Phosphoenolpyruvate => H+ + DAHP + Phosphate  (cytosol)
   Genes: peg_2113 or peg_2112 or peg_934 or peg_1984

16. 2-Dehydro-3-deoxy-D-arabino-heptonate 7-phosphate phosphate-lyase (rxn02212), EC 4.2.3.4
   DAHP => H+ + 5-Dehydroquinate + Phosphate  (cytosol)
   Genes: peg_1814

17. 3-Dehydroquinate hydro-lyase (rxn02213), EC 4.2.1.10
   5-Dehydroquinate => 3-Dehydroshikimate + H2O  (cytosol)
   Genes: peg_1989